Vitamin B12 metabolism in Staphylococcus aureus ST228 10497
Subsystem of AGORA2 Staphylococcus aureus ST228 10497, a genome-scale metabolic model of Staphylococcus aureus ST228 10497, version 2.01. It holds 11 reactions and 3 genes.

- ATP + Cobinamide + proton <=> Adenosyl cobinamide + triphosphate(5-) in the cytosol. Cobinamide adenyltransferase (EC 2.5.1.17), no gene assigned.
- Adenosyl cobinamide + ATP => Adenosyl cobinamide phosphate + ADP + proton in the cytosol. Adenosyl cobinamide kinase (EC 2.7.1.156), no gene assigned.
- Adenosyl cobinamide phosphate + GTP + proton => Adenosine-GDP-cobinamide + Diphosphate in the cytosol. Adenosyl cobinamide phosphate guanyltransferase (EC 2.7.1.156), no gene assigned.
- Adenosine-GDP-cobinamide + N1-(alpha-D-ribosyl)-5,6-dimethylbenzimidazole => Adenosylcobalamin + GMP + proton in the cytosol. Adenosylcobalamin 5-phosphate synthase (EC 3.1.3.73), no gene assigned.
- ATP + Cob(I)alamin + proton <=> Adenosylcobalamin + triphosphate(5-) in the cytosol. cob(I)alamin adenosyltransferase (EC 2.5.1.17), no gene assigned.
- 2 S-Adenosyl-L-methionine + Coproporphyrinogen III => 2 Carbon dioxide + 2 5-Deoxyadenosine + 2 L-methionine + Protoporphyrinogen IX in the cytosol. Oxygen Independent coproporphyrinogen-III oxidase (EC 1.3.99.22), no gene assigned.
- N1-(5-Phospho-alpha-D-ribosyl)-5,6-dimethylbenzimidazole + Water => hydrogenphosphate + N1-(alpha-D-ribosyl)-5,6-dimethylbenzimidazole in the cytosol. alpha-ribazole 5-phosphate phosphatase (EC 3.1.3.-), no gene assigned.
- S-Adenosyl-L-methionine + Uroporphyrinogen III <=> S-Adenosyl-L-homocysteine + proton + Precorrin 1 in the cytosol. S adenosyl L methionine uroporphyrinogen III C methyltransferase, encoded by Staphylococcus_aureus_ST228_10497__.RAST.CDS.2246.
- S-Adenosyl-L-methionine + Precorrin 1 <=> S-Adenosyl-L-homocysteine + dihydrosirohydrochlorin in the cytosol. S adenosyl L methionine precorrin 1 C methyltransferase, encoded by Staphylococcus_aureus_ST228_10497__.RAST.CDS.2246.
- dihydrosirohydrochlorin + Nicotinamide adenine dinucleotide => proton + Nicotinamide adenine dinucleotide - reduced + sirohydrochlorin in the cytosol. sirohydrochlorin dehydrogenase (NAD) (EC 1.3.1.76, 2.1.1.107), encoded by 1075077.3.2241_2.peg or 1075077.3.2465_1.peg.
- Fe2+ + sirohydrochlorin => 3 proton + Siroheme in the cytosol. sirohydrochlorin ferrochelatase (EC 2.1.1.107, 1.3.1.76, 4.99.1.4), no gene assigned.